Fatty acid activation (endoplasmic reticular) in Homo sapiens (part 5 of 7)
Subsystem of ecModel_batch (SysBioChalmers/EnzymeConstrained_humanModels), a genome-scale metabolic model of Homo sapiens. It holds 1094 reactions and 11 genes.

- ATP + CoA + nervonic acid -> pmet_HMR_2978_REV in the endoplasmic reticulum. (reversible) (arm), encoded by ACSL4 or ACSBG1 or ACSL3 or ACSBG2 or SLC27A2 or ACSL1 or ACSL6 or ACSL5 or MEIKIN.
- 0.0095785 prot_O60488 [extracellular] + pmet_HMR_2978_REV [endoplasmic reticulum] -> (15Z)-tetracosenoyl-CoA [endoplasmic reticulum] + AMP [endoplasmic reticulum] + PPi [endoplasmic reticulum]. (reversible) (No1), encoded by ACSL4.
- 0.0095785 prot_Q96GR2 [extracellular] + pmet_HMR_2978_REV [endoplasmic reticulum] -> (15Z)-tetracosenoyl-CoA [endoplasmic reticulum] + AMP [endoplasmic reticulum] + PPi [endoplasmic reticulum]. (reversible) (No2), encoded by ACSBG1.
- 0.0095785 prot_O95573 [extracellular] + pmet_HMR_2978_REV [endoplasmic reticulum] -> (15Z)-tetracosenoyl-CoA [endoplasmic reticulum] + AMP [endoplasmic reticulum] + PPi [endoplasmic reticulum]. (reversible) (No3), encoded by ACSL3.
- 0.0095785 prot_Q5FVE4 [extracellular] + pmet_HMR_2978_REV [endoplasmic reticulum] -> (15Z)-tetracosenoyl-CoA [endoplasmic reticulum] + AMP [endoplasmic reticulum] + PPi [endoplasmic reticulum]. (reversible) (No4), encoded by ACSBG2.
- 0.0095785 prot_O14975 [extracellular] + pmet_HMR_2978_REV [endoplasmic reticulum] -> (15Z)-tetracosenoyl-CoA [endoplasmic reticulum] + AMP [endoplasmic reticulum] + PPi [endoplasmic reticulum]. (reversible) (No5), encoded by SLC27A2.
- 0.0095785 prot_P33121 [extracellular] + pmet_HMR_2978_REV [endoplasmic reticulum] -> (15Z)-tetracosenoyl-CoA [endoplasmic reticulum] + AMP [endoplasmic reticulum] + PPi [endoplasmic reticulum]. (reversible) (No6), encoded by ACSL1.
- 0.0095785 prot_Q9UKU0 [extracellular] + pmet_HMR_2978_REV [endoplasmic reticulum] -> (15Z)-tetracosenoyl-CoA [endoplasmic reticulum] + AMP [endoplasmic reticulum] + PPi [endoplasmic reticulum]. (reversible) (No7), encoded by ACSL6.
- 0.0095785 prot_Q9ULC5 [extracellular] + pmet_HMR_2978_REV [endoplasmic reticulum] -> (15Z)-tetracosenoyl-CoA [endoplasmic reticulum] + AMP [endoplasmic reticulum] + PPi [endoplasmic reticulum]. (reversible) (No8), encoded by ACSL5.
- 0.0095785 prot_A0A087WXM9 [extracellular] + pmet_HMR_2978_REV [endoplasmic reticulum] -> (15Z)-tetracosenoyl-CoA [endoplasmic reticulum] + AMP [endoplasmic reticulum] + PPi [endoplasmic reticulum]. (reversible) (No9), encoded by MEIKIN.
- 0.00023148 prot_Q96GR2 [extracellular] + pmet_HMR_2978 [endoplasmic reticulum] -> ATP [endoplasmic reticulum] + CoA [endoplasmic reticulum] + nervonic acid [endoplasmic reticulum]. (No2), encoded by ACSBG1.
- 0.00023148 prot_O95573 [extracellular] + pmet_HMR_2978 [endoplasmic reticulum] -> ATP [endoplasmic reticulum] + CoA [endoplasmic reticulum] + nervonic acid [endoplasmic reticulum]. (No3), encoded by ACSL3.
- 0.00023148 prot_Q5FVE4 [extracellular] + pmet_HMR_2978 [endoplasmic reticulum] -> ATP [endoplasmic reticulum] + CoA [endoplasmic reticulum] + nervonic acid [endoplasmic reticulum]. (No4), encoded by ACSBG2.
- 0.00023148 prot_O14975 [extracellular] + pmet_HMR_2978 [endoplasmic reticulum] -> ATP [endoplasmic reticulum] + CoA [endoplasmic reticulum] + nervonic acid [endoplasmic reticulum]. (No5), encoded by SLC27A2.
- 0.00023148 prot_P33121 [extracellular] + pmet_HMR_2978 [endoplasmic reticulum] -> ATP [endoplasmic reticulum] + CoA [endoplasmic reticulum] + nervonic acid [endoplasmic reticulum]. (No6), encoded by ACSL1.
- 0.00023148 prot_Q9UKU0 [extracellular] + pmet_HMR_2978 [endoplasmic reticulum] -> ATP [endoplasmic reticulum] + CoA [endoplasmic reticulum] + nervonic acid [endoplasmic reticulum]. (No7), encoded by ACSL6.
- 0.00023148 prot_Q9ULC5 [extracellular] + pmet_HMR_2978 [endoplasmic reticulum] -> ATP [endoplasmic reticulum] + CoA [endoplasmic reticulum] + nervonic acid [endoplasmic reticulum]. (No8), encoded by ACSL5.
- 0.00023148 prot_A0A087WXM9 [extracellular] + pmet_HMR_2978 [endoplasmic reticulum] -> ATP [endoplasmic reticulum] + CoA [endoplasmic reticulum] + nervonic acid [endoplasmic reticulum]. (No9), encoded by MEIKIN.
- AMP + hexacosanoyl-CoA + PPi -> pmet_HMR_2979 in the endoplasmic reticulum. (arm), encoded by ACSL4 or ACSBG1 or ACSL3 or ACSBG2 or SLC27A2 or ACSL1 or ACSL6 or ACSL5 or MEIKIN.
- 0.00023148 prot_O60488 [extracellular] + pmet_HMR_2979 [endoplasmic reticulum] -> ATP [endoplasmic reticulum] + cerotic acid [endoplasmic reticulum] + CoA [endoplasmic reticulum]. (No1), encoded by ACSL4.
- ATP + cerotic acid + CoA -> pmet_HMR_2979_REV in the endoplasmic reticulum. (reversible) (arm), encoded by ACSL4 or ACSBG1 or ACSL3 or ACSBG2 or SLC27A2 or ACSL1 or ACSL6 or ACSL5 or MEIKIN.
- 0.0095785 prot_O60488 [extracellular] + pmet_HMR_2979_REV [endoplasmic reticulum] -> AMP [endoplasmic reticulum] + hexacosanoyl-CoA [endoplasmic reticulum] + PPi [endoplasmic reticulum]. (reversible) (No1), encoded by ACSL4.
- 0.0095785 prot_Q96GR2 [extracellular] + pmet_HMR_2979_REV [endoplasmic reticulum] -> AMP [endoplasmic reticulum] + hexacosanoyl-CoA [endoplasmic reticulum] + PPi [endoplasmic reticulum]. (reversible) (No2), encoded by ACSBG1.
- 0.0095785 prot_O95573 [extracellular] + pmet_HMR_2979_REV [endoplasmic reticulum] -> AMP [endoplasmic reticulum] + hexacosanoyl-CoA [endoplasmic reticulum] + PPi [endoplasmic reticulum]. (reversible) (No3), encoded by ACSL3.
- 0.0095785 prot_Q5FVE4 [extracellular] + pmet_HMR_2979_REV [endoplasmic reticulum] -> AMP [endoplasmic reticulum] + hexacosanoyl-CoA [endoplasmic reticulum] + PPi [endoplasmic reticulum]. (reversible) (No4), encoded by ACSBG2.
- 0.0095785 prot_O14975 [extracellular] + pmet_HMR_2979_REV [endoplasmic reticulum] -> AMP [endoplasmic reticulum] + hexacosanoyl-CoA [endoplasmic reticulum] + PPi [endoplasmic reticulum]. (reversible) (No5), encoded by SLC27A2.
- 0.0095785 prot_P33121 [extracellular] + pmet_HMR_2979_REV [endoplasmic reticulum] -> AMP [endoplasmic reticulum] + hexacosanoyl-CoA [endoplasmic reticulum] + PPi [endoplasmic reticulum]. (reversible) (No6), encoded by ACSL1.
- 0.0095785 prot_Q9UKU0 [extracellular] + pmet_HMR_2979_REV [endoplasmic reticulum] -> AMP [endoplasmic reticulum] + hexacosanoyl-CoA [endoplasmic reticulum] + PPi [endoplasmic reticulum]. (reversible) (No7), encoded by ACSL6.
- 0.0095785 prot_Q9ULC5 [extracellular] + pmet_HMR_2979_REV [endoplasmic reticulum] -> AMP [endoplasmic reticulum] + hexacosanoyl-CoA [endoplasmic reticulum] + PPi [endoplasmic reticulum]. (reversible) (No8), encoded by ACSL5.
- 0.0095785 prot_A0A087WXM9 [extracellular] + pmet_HMR_2979_REV [endoplasmic reticulum] -> AMP [endoplasmic reticulum] + hexacosanoyl-CoA [endoplasmic reticulum] + PPi [endoplasmic reticulum]. (reversible) (No9), encoded by MEIKIN.
- 0.00023148 prot_Q96GR2 [extracellular] + pmet_HMR_2979 [endoplasmic reticulum] -> ATP [endoplasmic reticulum] + cerotic acid [endoplasmic reticulum] + CoA [endoplasmic reticulum]. (No2), encoded by ACSBG1.
- 0.00023148 prot_O95573 [extracellular] + pmet_HMR_2979 [endoplasmic reticulum] -> ATP [endoplasmic reticulum] + cerotic acid [endoplasmic reticulum] + CoA [endoplasmic reticulum]. (No3), encoded by ACSL3.
- 0.00023148 prot_Q5FVE4 [extracellular] + pmet_HMR_2979 [endoplasmic reticulum] -> ATP [endoplasmic reticulum] + cerotic acid [endoplasmic reticulum] + CoA [endoplasmic reticulum]. (No4), encoded by ACSBG2.
- 0.00023148 prot_O14975 [extracellular] + pmet_HMR_2979 [endoplasmic reticulum] -> ATP [endoplasmic reticulum] + cerotic acid [endoplasmic reticulum] + CoA [endoplasmic reticulum]. (No5), encoded by SLC27A2.
- 0.00023148 prot_P33121 [extracellular] + pmet_HMR_2979 [endoplasmic reticulum] -> ATP [endoplasmic reticulum] + cerotic acid [endoplasmic reticulum] + CoA [endoplasmic reticulum]. (No6), encoded by ACSL1.
- 0.00023148 prot_Q9UKU0 [extracellular] + pmet_HMR_2979 [endoplasmic reticulum] -> ATP [endoplasmic reticulum] + cerotic acid [endoplasmic reticulum] + CoA [endoplasmic reticulum]. (No7), encoded by ACSL6.
- 0.00023148 prot_Q9ULC5 [extracellular] + pmet_HMR_2979 [endoplasmic reticulum] -> ATP [endoplasmic reticulum] + cerotic acid [endoplasmic reticulum] + CoA [endoplasmic reticulum]. (No8), encoded by ACSL5.
- 0.00023148 prot_A0A087WXM9 [extracellular] + pmet_HMR_2979 [endoplasmic reticulum] -> ATP [endoplasmic reticulum] + cerotic acid [endoplasmic reticulum] + CoA [endoplasmic reticulum]. (No9), encoded by MEIKIN.
- AMP + hexacosenoyl-CoA + PPi -> pmet_HMR_2980 in the endoplasmic reticulum. (arm), encoded by ACSL4 or ACSBG1 or ACSL3 or ACSBG2 or SLC27A2 or ACSL1 or ACSL6 or ACSL5 or MEIKIN.
- 0.00023148 prot_O60488 [extracellular] + pmet_HMR_2980 [endoplasmic reticulum] -> ATP [endoplasmic reticulum] + CoA [endoplasmic reticulum] + ximenic acid [endoplasmic reticulum]. (No1), encoded by ACSL4.
- ATP + CoA + ximenic acid -> pmet_HMR_2980_REV in the endoplasmic reticulum. (reversible) (arm), encoded by ACSL4 or ACSBG1 or ACSL3 or ACSBG2 or SLC27A2 or ACSL1 or ACSL6 or ACSL5 or MEIKIN.
- 0.0095785 prot_O60488 [extracellular] + pmet_HMR_2980_REV [endoplasmic reticulum] -> AMP [endoplasmic reticulum] + hexacosenoyl-CoA [endoplasmic reticulum] + PPi [endoplasmic reticulum]. (reversible) (No1), encoded by ACSL4.
- 0.0095785 prot_Q96GR2 [extracellular] + pmet_HMR_2980_REV [endoplasmic reticulum] -> AMP [endoplasmic reticulum] + hexacosenoyl-CoA [endoplasmic reticulum] + PPi [endoplasmic reticulum]. (reversible) (No2), encoded by ACSBG1.
- 0.0095785 prot_O95573 [extracellular] + pmet_HMR_2980_REV [endoplasmic reticulum] -> AMP [endoplasmic reticulum] + hexacosenoyl-CoA [endoplasmic reticulum] + PPi [endoplasmic reticulum]. (reversible) (No3), encoded by ACSL3.
- 0.0095785 prot_Q5FVE4 [extracellular] + pmet_HMR_2980_REV [endoplasmic reticulum] -> AMP [endoplasmic reticulum] + hexacosenoyl-CoA [endoplasmic reticulum] + PPi [endoplasmic reticulum]. (reversible) (No4), encoded by ACSBG2.
- 0.0095785 prot_O14975 [extracellular] + pmet_HMR_2980_REV [endoplasmic reticulum] -> AMP [endoplasmic reticulum] + hexacosenoyl-CoA [endoplasmic reticulum] + PPi [endoplasmic reticulum]. (reversible) (No5), encoded by SLC27A2.
- 0.0095785 prot_P33121 [extracellular] + pmet_HMR_2980_REV [endoplasmic reticulum] -> AMP [endoplasmic reticulum] + hexacosenoyl-CoA [endoplasmic reticulum] + PPi [endoplasmic reticulum]. (reversible) (No6), encoded by ACSL1.
- 0.0095785 prot_Q9UKU0 [extracellular] + pmet_HMR_2980_REV [endoplasmic reticulum] -> AMP [endoplasmic reticulum] + hexacosenoyl-CoA [endoplasmic reticulum] + PPi [endoplasmic reticulum]. (reversible) (No7), encoded by ACSL6.
- 0.0095785 prot_Q9ULC5 [extracellular] + pmet_HMR_2980_REV [endoplasmic reticulum] -> AMP [endoplasmic reticulum] + hexacosenoyl-CoA [endoplasmic reticulum] + PPi [endoplasmic reticulum]. (reversible) (No8), encoded by ACSL5.
- 0.0095785 prot_A0A087WXM9 [extracellular] + pmet_HMR_2980_REV [endoplasmic reticulum] -> AMP [endoplasmic reticulum] + hexacosenoyl-CoA [endoplasmic reticulum] + PPi [endoplasmic reticulum]. (reversible) (No9), encoded by MEIKIN.
- 0.00023148 prot_Q96GR2 [extracellular] + pmet_HMR_2980 [endoplasmic reticulum] -> ATP [endoplasmic reticulum] + CoA [endoplasmic reticulum] + ximenic acid [endoplasmic reticulum]. (No2), encoded by ACSBG1.
- 0.00023148 prot_O95573 [extracellular] + pmet_HMR_2980 [endoplasmic reticulum] -> ATP [endoplasmic reticulum] + CoA [endoplasmic reticulum] + ximenic acid [endoplasmic reticulum]. (No3), encoded by ACSL3.
- 0.00023148 prot_Q5FVE4 [extracellular] + pmet_HMR_2980 [endoplasmic reticulum] -> ATP [endoplasmic reticulum] + CoA [endoplasmic reticulum] + ximenic acid [endoplasmic reticulum]. (No4), encoded by ACSBG2.
- 0.00023148 prot_O14975 [extracellular] + pmet_HMR_2980 [endoplasmic reticulum] -> ATP [endoplasmic reticulum] + CoA [endoplasmic reticulum] + ximenic acid [endoplasmic reticulum]. (No5), encoded by SLC27A2.
- 0.00023148 prot_P33121 [extracellular] + pmet_HMR_2980 [endoplasmic reticulum] -> ATP [endoplasmic reticulum] + CoA [endoplasmic reticulum] + ximenic acid [endoplasmic reticulum]. (No6), encoded by ACSL1.
- 0.00023148 prot_Q9UKU0 [extracellular] + pmet_HMR_2980 [endoplasmic reticulum] -> ATP [endoplasmic reticulum] + CoA [endoplasmic reticulum] + ximenic acid [endoplasmic reticulum]. (No7), encoded by ACSL6.
- 0.00023148 prot_Q9ULC5 [extracellular] + pmet_HMR_2980 [endoplasmic reticulum] -> ATP [endoplasmic reticulum] + CoA [endoplasmic reticulum] + ximenic acid [endoplasmic reticulum]. (No8), encoded by ACSL5.
- 0.00023148 prot_A0A087WXM9 [extracellular] + pmet_HMR_2980 [endoplasmic reticulum] -> ATP [endoplasmic reticulum] + CoA [endoplasmic reticulum] + ximenic acid [endoplasmic reticulum]. (No9), encoded by MEIKIN.
- AMP + linolenoyl-CoA + PPi -> pmet_HMR_2981 in the endoplasmic reticulum. (arm), encoded by ACSL4 or ACSBG1 or ACSL3 or ACSBG2 or SLC27A2 or ACSL1 or ACSL6 or ACSL5 or MEIKIN.
- 0.00023148 prot_O60488 [extracellular] + pmet_HMR_2981 [endoplasmic reticulum] -> ATP [endoplasmic reticulum] + CoA [endoplasmic reticulum] + linolenate [endoplasmic reticulum]. (No1), encoded by ACSL4.
- ATP + CoA + linolenate -> pmet_HMR_2981_REV in the endoplasmic reticulum. (reversible) (arm), encoded by ACSL4 or ACSBG1 or ACSL3 or ACSBG2 or SLC27A2 or ACSL1 or ACSL6 or ACSL5 or MEIKIN.
- 0.0095785 prot_O60488 [extracellular] + pmet_HMR_2981_REV [endoplasmic reticulum] -> AMP [endoplasmic reticulum] + linolenoyl-CoA [endoplasmic reticulum] + PPi [endoplasmic reticulum]. (reversible) (No1), encoded by ACSL4.
- 0.0095785 prot_Q96GR2 [extracellular] + pmet_HMR_2981_REV [endoplasmic reticulum] -> AMP [endoplasmic reticulum] + linolenoyl-CoA [endoplasmic reticulum] + PPi [endoplasmic reticulum]. (reversible) (No2), encoded by ACSBG1.
- 0.0095785 prot_O95573 [extracellular] + pmet_HMR_2981_REV [endoplasmic reticulum] -> AMP [endoplasmic reticulum] + linolenoyl-CoA [endoplasmic reticulum] + PPi [endoplasmic reticulum]. (reversible) (No3), encoded by ACSL3.
- 0.0095785 prot_Q5FVE4 [extracellular] + pmet_HMR_2981_REV [endoplasmic reticulum] -> AMP [endoplasmic reticulum] + linolenoyl-CoA [endoplasmic reticulum] + PPi [endoplasmic reticulum]. (reversible) (No4), encoded by ACSBG2.
- 0.0095785 prot_O14975 [extracellular] + pmet_HMR_2981_REV [endoplasmic reticulum] -> AMP [endoplasmic reticulum] + linolenoyl-CoA [endoplasmic reticulum] + PPi [endoplasmic reticulum]. (reversible) (No5), encoded by SLC27A2.
- 0.0095785 prot_P33121 [extracellular] + pmet_HMR_2981_REV [endoplasmic reticulum] -> AMP [endoplasmic reticulum] + linolenoyl-CoA [endoplasmic reticulum] + PPi [endoplasmic reticulum]. (reversible) (No6), encoded by ACSL1.
- 0.0095785 prot_Q9UKU0 [extracellular] + pmet_HMR_2981_REV [endoplasmic reticulum] -> AMP [endoplasmic reticulum] + linolenoyl-CoA [endoplasmic reticulum] + PPi [endoplasmic reticulum]. (reversible) (No7), encoded by ACSL6.
- 0.0095785 prot_Q9ULC5 [extracellular] + pmet_HMR_2981_REV [endoplasmic reticulum] -> AMP [endoplasmic reticulum] + linolenoyl-CoA [endoplasmic reticulum] + PPi [endoplasmic reticulum]. (reversible) (No8), encoded by ACSL5.
- 0.0095785 prot_A0A087WXM9 [extracellular] + pmet_HMR_2981_REV [endoplasmic reticulum] -> AMP [endoplasmic reticulum] + linolenoyl-CoA [endoplasmic reticulum] + PPi [endoplasmic reticulum]. (reversible) (No9), encoded by MEIKIN.
- 0.00023148 prot_Q96GR2 [extracellular] + pmet_HMR_2981 [endoplasmic reticulum] -> ATP [endoplasmic reticulum] + CoA [endoplasmic reticulum] + linolenate [endoplasmic reticulum]. (No2), encoded by ACSBG1.
- 0.00023148 prot_O95573 [extracellular] + pmet_HMR_2981 [endoplasmic reticulum] -> ATP [endoplasmic reticulum] + CoA [endoplasmic reticulum] + linolenate [endoplasmic reticulum]. (No3), encoded by ACSL3.
- 0.00023148 prot_Q5FVE4 [extracellular] + pmet_HMR_2981 [endoplasmic reticulum] -> ATP [endoplasmic reticulum] + CoA [endoplasmic reticulum] + linolenate [endoplasmic reticulum]. (No4), encoded by ACSBG2.
- 0.00023148 prot_O14975 [extracellular] + pmet_HMR_2981 [endoplasmic reticulum] -> ATP [endoplasmic reticulum] + CoA [endoplasmic reticulum] + linolenate [endoplasmic reticulum]. (No5), encoded by SLC27A2.
- 0.00023148 prot_P33121 [extracellular] + pmet_HMR_2981 [endoplasmic reticulum] -> ATP [endoplasmic reticulum] + CoA [endoplasmic reticulum] + linolenate [endoplasmic reticulum]. (No6), encoded by ACSL1.
- 0.00023148 prot_Q9UKU0 [extracellular] + pmet_HMR_2981 [endoplasmic reticulum] -> ATP [endoplasmic reticulum] + CoA [endoplasmic reticulum] + linolenate [endoplasmic reticulum]. (No7), encoded by ACSL6.
- 0.00023148 prot_Q9ULC5 [extracellular] + pmet_HMR_2981 [endoplasmic reticulum] -> ATP [endoplasmic reticulum] + CoA [endoplasmic reticulum] + linolenate [endoplasmic reticulum]. (No8), encoded by ACSL5.
- 0.00023148 prot_A0A087WXM9 [extracellular] + pmet_HMR_2981 [endoplasmic reticulum] -> ATP [endoplasmic reticulum] + CoA [endoplasmic reticulum] + linolenate [endoplasmic reticulum]. (No9), encoded by MEIKIN.
- (6Z,9Z,12Z,15Z)-octadecatetraenoyl-CoA + AMP + PPi -> pmet_HMR_2982 in the endoplasmic reticulum. (arm), encoded by ACSL4 or ACSBG1 or ACSL3 or ACSBG2 or SLC27A2 or ACSL1 or ACSL6 or ACSL5 or MEIKIN.
- 0.00023148 prot_O60488 [extracellular] + pmet_HMR_2982 [endoplasmic reticulum] -> ATP [endoplasmic reticulum] + CoA [endoplasmic reticulum] + stearidonic acid [endoplasmic reticulum]. (No1), encoded by ACSL4.
- ATP + CoA + stearidonic acid -> pmet_HMR_2982_REV in the endoplasmic reticulum. (reversible) (arm), encoded by ACSL4 or ACSBG1 or ACSL3 or ACSBG2 or SLC27A2 or ACSL1 or ACSL6 or ACSL5 or MEIKIN.
- 0.0095785 prot_O60488 [extracellular] + pmet_HMR_2982_REV [endoplasmic reticulum] -> (6Z,9Z,12Z,15Z)-octadecatetraenoyl-CoA [endoplasmic reticulum] + AMP [endoplasmic reticulum] + PPi [endoplasmic reticulum]. (reversible) (No1), encoded by ACSL4.
- 0.0095785 prot_Q96GR2 [extracellular] + pmet_HMR_2982_REV [endoplasmic reticulum] -> (6Z,9Z,12Z,15Z)-octadecatetraenoyl-CoA [endoplasmic reticulum] + AMP [endoplasmic reticulum] + PPi [endoplasmic reticulum]. (reversible) (No2), encoded by ACSBG1.
- 0.0095785 prot_O95573 [extracellular] + pmet_HMR_2982_REV [endoplasmic reticulum] -> (6Z,9Z,12Z,15Z)-octadecatetraenoyl-CoA [endoplasmic reticulum] + AMP [endoplasmic reticulum] + PPi [endoplasmic reticulum]. (reversible) (No3), encoded by ACSL3.
- 0.0095785 prot_Q5FVE4 [extracellular] + pmet_HMR_2982_REV [endoplasmic reticulum] -> (6Z,9Z,12Z,15Z)-octadecatetraenoyl-CoA [endoplasmic reticulum] + AMP [endoplasmic reticulum] + PPi [endoplasmic reticulum]. (reversible) (No4), encoded by ACSBG2.
- 0.0095785 prot_O14975 [extracellular] + pmet_HMR_2982_REV [endoplasmic reticulum] -> (6Z,9Z,12Z,15Z)-octadecatetraenoyl-CoA [endoplasmic reticulum] + AMP [endoplasmic reticulum] + PPi [endoplasmic reticulum]. (reversible) (No5), encoded by SLC27A2.
- 0.0095785 prot_P33121 [extracellular] + pmet_HMR_2982_REV [endoplasmic reticulum] -> (6Z,9Z,12Z,15Z)-octadecatetraenoyl-CoA [endoplasmic reticulum] + AMP [endoplasmic reticulum] + PPi [endoplasmic reticulum]. (reversible) (No6), encoded by ACSL1.
- 0.0095785 prot_Q9UKU0 [extracellular] + pmet_HMR_2982_REV [endoplasmic reticulum] -> (6Z,9Z,12Z,15Z)-octadecatetraenoyl-CoA [endoplasmic reticulum] + AMP [endoplasmic reticulum] + PPi [endoplasmic reticulum]. (reversible) (No7), encoded by ACSL6.
- 0.0095785 prot_Q9ULC5 [extracellular] + pmet_HMR_2982_REV [endoplasmic reticulum] -> (6Z,9Z,12Z,15Z)-octadecatetraenoyl-CoA [endoplasmic reticulum] + AMP [endoplasmic reticulum] + PPi [endoplasmic reticulum]. (reversible) (No8), encoded by ACSL5.
- 0.0095785 prot_A0A087WXM9 [extracellular] + pmet_HMR_2982_REV [endoplasmic reticulum] -> (6Z,9Z,12Z,15Z)-octadecatetraenoyl-CoA [endoplasmic reticulum] + AMP [endoplasmic reticulum] + PPi [endoplasmic reticulum]. (reversible) (No9), encoded by MEIKIN.
- 0.00023148 prot_Q96GR2 [extracellular] + pmet_HMR_2982 [endoplasmic reticulum] -> ATP [endoplasmic reticulum] + CoA [endoplasmic reticulum] + stearidonic acid [endoplasmic reticulum]. (No2), encoded by ACSBG1.
- 0.00023148 prot_O95573 [extracellular] + pmet_HMR_2982 [endoplasmic reticulum] -> ATP [endoplasmic reticulum] + CoA [endoplasmic reticulum] + stearidonic acid [endoplasmic reticulum]. (No3), encoded by ACSL3.
- 0.00023148 prot_Q5FVE4 [extracellular] + pmet_HMR_2982 [endoplasmic reticulum] -> ATP [endoplasmic reticulum] + CoA [endoplasmic reticulum] + stearidonic acid [endoplasmic reticulum]. (No4), encoded by ACSBG2.
- 0.00023148 prot_O14975 [extracellular] + pmet_HMR_2982 [endoplasmic reticulum] -> ATP [endoplasmic reticulum] + CoA [endoplasmic reticulum] + stearidonic acid [endoplasmic reticulum]. (No5), encoded by SLC27A2.
- 0.00023148 prot_P33121 [extracellular] + pmet_HMR_2982 [endoplasmic reticulum] -> ATP [endoplasmic reticulum] + CoA [endoplasmic reticulum] + stearidonic acid [endoplasmic reticulum]. (No6), encoded by ACSL1.
- 0.00023148 prot_Q9UKU0 [extracellular] + pmet_HMR_2982 [endoplasmic reticulum] -> ATP [endoplasmic reticulum] + CoA [endoplasmic reticulum] + stearidonic acid [endoplasmic reticulum]. (No7), encoded by ACSL6.
- 0.00023148 prot_Q9ULC5 [extracellular] + pmet_HMR_2982 [endoplasmic reticulum] -> ATP [endoplasmic reticulum] + CoA [endoplasmic reticulum] + stearidonic acid [endoplasmic reticulum]. (No8), encoded by ACSL5.
- 0.00023148 prot_A0A087WXM9 [extracellular] + pmet_HMR_2982 [endoplasmic reticulum] -> ATP [endoplasmic reticulum] + CoA [endoplasmic reticulum] + stearidonic acid [endoplasmic reticulum]. (No9), encoded by MEIKIN.
- (8Z,11Z,14Z,17Z)-eicosatetraenoyl-CoA + AMP + PPi -> pmet_HMR_2983 in the endoplasmic reticulum. (arm), encoded by ACSL4 or ACSBG1 or ACSL3 or ACSBG2 or SLC27A2 or ACSL1 or ACSL6 or ACSL5 or MEIKIN.
- 0.00023148 prot_O60488 [extracellular] + pmet_HMR_2983 [endoplasmic reticulum] -> ATP [endoplasmic reticulum] + CoA [endoplasmic reticulum] + omega-3-arachidonic acid [endoplasmic reticulum]. (No1), encoded by ACSL4.
- ATP + CoA + omega-3-arachidonic acid -> pmet_HMR_2983_REV in the endoplasmic reticulum. (reversible) (arm), encoded by ACSL4 or ACSBG1 or ACSL3 or ACSBG2 or SLC27A2 or ACSL1 or ACSL6 or ACSL5 or MEIKIN.
- 0.0095785 prot_O60488 [extracellular] + pmet_HMR_2983_REV [endoplasmic reticulum] -> (8Z,11Z,14Z,17Z)-eicosatetraenoyl-CoA [endoplasmic reticulum] + AMP [endoplasmic reticulum] + PPi [endoplasmic reticulum]. (reversible) (No1), encoded by ACSL4.
- 0.0095785 prot_Q96GR2 [extracellular] + pmet_HMR_2983_REV [endoplasmic reticulum] -> (8Z,11Z,14Z,17Z)-eicosatetraenoyl-CoA [endoplasmic reticulum] + AMP [endoplasmic reticulum] + PPi [endoplasmic reticulum]. (reversible) (No2), encoded by ACSBG1.
- 0.0095785 prot_O95573 [extracellular] + pmet_HMR_2983_REV [endoplasmic reticulum] -> (8Z,11Z,14Z,17Z)-eicosatetraenoyl-CoA [endoplasmic reticulum] + AMP [endoplasmic reticulum] + PPi [endoplasmic reticulum]. (reversible) (No3), encoded by ACSL3.
- 0.0095785 prot_Q5FVE4 [extracellular] + pmet_HMR_2983_REV [endoplasmic reticulum] -> (8Z,11Z,14Z,17Z)-eicosatetraenoyl-CoA [endoplasmic reticulum] + AMP [endoplasmic reticulum] + PPi [endoplasmic reticulum]. (reversible) (No4), encoded by ACSBG2.
- 0.0095785 prot_O14975 [extracellular] + pmet_HMR_2983_REV [endoplasmic reticulum] -> (8Z,11Z,14Z,17Z)-eicosatetraenoyl-CoA [endoplasmic reticulum] + AMP [endoplasmic reticulum] + PPi [endoplasmic reticulum]. (reversible) (No5), encoded by SLC27A2.
- 0.0095785 prot_P33121 [extracellular] + pmet_HMR_2983_REV [endoplasmic reticulum] -> (8Z,11Z,14Z,17Z)-eicosatetraenoyl-CoA [endoplasmic reticulum] + AMP [endoplasmic reticulum] + PPi [endoplasmic reticulum]. (reversible) (No6), encoded by ACSL1.
- 0.0095785 prot_Q9UKU0 [extracellular] + pmet_HMR_2983_REV [endoplasmic reticulum] -> (8Z,11Z,14Z,17Z)-eicosatetraenoyl-CoA [endoplasmic reticulum] + AMP [endoplasmic reticulum] + PPi [endoplasmic reticulum]. (reversible) (No7), encoded by ACSL6.
- 0.0095785 prot_Q9ULC5 [extracellular] + pmet_HMR_2983_REV [endoplasmic reticulum] -> (8Z,11Z,14Z,17Z)-eicosatetraenoyl-CoA [endoplasmic reticulum] + AMP [endoplasmic reticulum] + PPi [endoplasmic reticulum]. (reversible) (No8), encoded by ACSL5.
- 0.0095785 prot_A0A087WXM9 [extracellular] + pmet_HMR_2983_REV [endoplasmic reticulum] -> (8Z,11Z,14Z,17Z)-eicosatetraenoyl-CoA [endoplasmic reticulum] + AMP [endoplasmic reticulum] + PPi [endoplasmic reticulum]. (reversible) (No9), encoded by MEIKIN.
- 0.00023148 prot_Q96GR2 [extracellular] + pmet_HMR_2983 [endoplasmic reticulum] -> ATP [endoplasmic reticulum] + CoA [endoplasmic reticulum] + omega-3-arachidonic acid [endoplasmic reticulum]. (No2), encoded by ACSBG1.
- 0.00023148 prot_O95573 [extracellular] + pmet_HMR_2983 [endoplasmic reticulum] -> ATP [endoplasmic reticulum] + CoA [endoplasmic reticulum] + omega-3-arachidonic acid [endoplasmic reticulum]. (No3), encoded by ACSL3.
- 0.00023148 prot_Q5FVE4 [extracellular] + pmet_HMR_2983 [endoplasmic reticulum] -> ATP [endoplasmic reticulum] + CoA [endoplasmic reticulum] + omega-3-arachidonic acid [endoplasmic reticulum]. (No4), encoded by ACSBG2.
- 0.00023148 prot_O14975 [extracellular] + pmet_HMR_2983 [endoplasmic reticulum] -> ATP [endoplasmic reticulum] + CoA [endoplasmic reticulum] + omega-3-arachidonic acid [endoplasmic reticulum]. (No5), encoded by SLC27A2.
- 0.00023148 prot_P33121 [extracellular] + pmet_HMR_2983 [endoplasmic reticulum] -> ATP [endoplasmic reticulum] + CoA [endoplasmic reticulum] + omega-3-arachidonic acid [endoplasmic reticulum]. (No6), encoded by ACSL1.
- 0.00023148 prot_Q9UKU0 [extracellular] + pmet_HMR_2983 [endoplasmic reticulum] -> ATP [endoplasmic reticulum] + CoA [endoplasmic reticulum] + omega-3-arachidonic acid [endoplasmic reticulum]. (No7), encoded by ACSL6.
- 0.00023148 prot_Q9ULC5 [extracellular] + pmet_HMR_2983 [endoplasmic reticulum] -> ATP [endoplasmic reticulum] + CoA [endoplasmic reticulum] + omega-3-arachidonic acid [endoplasmic reticulum]. (No8), encoded by ACSL5.
- 0.00023148 prot_A0A087WXM9 [extracellular] + pmet_HMR_2983 [endoplasmic reticulum] -> ATP [endoplasmic reticulum] + CoA [endoplasmic reticulum] + omega-3-arachidonic acid [endoplasmic reticulum]. (No9), encoded by MEIKIN.
- (5Z,8Z,11Z,14Z,17Z)-eicosapentaenoyl-CoA + AMP + PPi -> pmet_HMR_2984 in the endoplasmic reticulum. (arm), encoded by ACSL4 or ACSBG1 or ACSL3 or ACSBG2 or SLC27A2 or ACSL1 or ACSL6 or ACSL5 or MEIKIN.
- 0.00023148 prot_O60488 [extracellular] + pmet_HMR_2984 [endoplasmic reticulum] -> ATP [endoplasmic reticulum] + CoA [endoplasmic reticulum] + EPA [endoplasmic reticulum]. (No1), encoded by ACSL4.
- ATP + CoA + EPA -> pmet_HMR_2984_REV in the endoplasmic reticulum. (reversible) (arm), encoded by ACSL4 or ACSBG1 or ACSL3 or ACSBG2 or SLC27A2 or ACSL1 or ACSL6 or ACSL5 or MEIKIN.
- 0.0095785 prot_O60488 [extracellular] + pmet_HMR_2984_REV [endoplasmic reticulum] -> (5Z,8Z,11Z,14Z,17Z)-eicosapentaenoyl-CoA [endoplasmic reticulum] + AMP [endoplasmic reticulum] + PPi [endoplasmic reticulum]. (reversible) (No1), encoded by ACSL4.
- 0.0095785 prot_Q96GR2 [extracellular] + pmet_HMR_2984_REV [endoplasmic reticulum] -> (5Z,8Z,11Z,14Z,17Z)-eicosapentaenoyl-CoA [endoplasmic reticulum] + AMP [endoplasmic reticulum] + PPi [endoplasmic reticulum]. (reversible) (No2), encoded by ACSBG1.
- 0.0095785 prot_O95573 [extracellular] + pmet_HMR_2984_REV [endoplasmic reticulum] -> (5Z,8Z,11Z,14Z,17Z)-eicosapentaenoyl-CoA [endoplasmic reticulum] + AMP [endoplasmic reticulum] + PPi [endoplasmic reticulum]. (reversible) (No3), encoded by ACSL3.
- 0.0095785 prot_Q5FVE4 [extracellular] + pmet_HMR_2984_REV [endoplasmic reticulum] -> (5Z,8Z,11Z,14Z,17Z)-eicosapentaenoyl-CoA [endoplasmic reticulum] + AMP [endoplasmic reticulum] + PPi [endoplasmic reticulum]. (reversible) (No4), encoded by ACSBG2.
- 0.0095785 prot_O14975 [extracellular] + pmet_HMR_2984_REV [endoplasmic reticulum] -> (5Z,8Z,11Z,14Z,17Z)-eicosapentaenoyl-CoA [endoplasmic reticulum] + AMP [endoplasmic reticulum] + PPi [endoplasmic reticulum]. (reversible) (No5), encoded by SLC27A2.
- 0.0095785 prot_P33121 [extracellular] + pmet_HMR_2984_REV [endoplasmic reticulum] -> (5Z,8Z,11Z,14Z,17Z)-eicosapentaenoyl-CoA [endoplasmic reticulum] + AMP [endoplasmic reticulum] + PPi [endoplasmic reticulum]. (reversible) (No6), encoded by ACSL1.
- 0.0095785 prot_Q9UKU0 [extracellular] + pmet_HMR_2984_REV [endoplasmic reticulum] -> (5Z,8Z,11Z,14Z,17Z)-eicosapentaenoyl-CoA [endoplasmic reticulum] + AMP [endoplasmic reticulum] + PPi [endoplasmic reticulum]. (reversible) (No7), encoded by ACSL6.
- 0.0095785 prot_Q9ULC5 [extracellular] + pmet_HMR_2984_REV [endoplasmic reticulum] -> (5Z,8Z,11Z,14Z,17Z)-eicosapentaenoyl-CoA [endoplasmic reticulum] + AMP [endoplasmic reticulum] + PPi [endoplasmic reticulum]. (reversible) (No8), encoded by ACSL5.
- 0.0095785 prot_A0A087WXM9 [extracellular] + pmet_HMR_2984_REV [endoplasmic reticulum] -> (5Z,8Z,11Z,14Z,17Z)-eicosapentaenoyl-CoA [endoplasmic reticulum] + AMP [endoplasmic reticulum] + PPi [endoplasmic reticulum]. (reversible) (No9), encoded by MEIKIN.
- 0.00023148 prot_Q96GR2 [extracellular] + pmet_HMR_2984 [endoplasmic reticulum] -> ATP [endoplasmic reticulum] + CoA [endoplasmic reticulum] + EPA [endoplasmic reticulum]. (No2), encoded by ACSBG1.
- 0.00023148 prot_O95573 [extracellular] + pmet_HMR_2984 [endoplasmic reticulum] -> ATP [endoplasmic reticulum] + CoA [endoplasmic reticulum] + EPA [endoplasmic reticulum]. (No3), encoded by ACSL3.
- 0.00023148 prot_Q5FVE4 [extracellular] + pmet_HMR_2984 [endoplasmic reticulum] -> ATP [endoplasmic reticulum] + CoA [endoplasmic reticulum] + EPA [endoplasmic reticulum]. (No4), encoded by ACSBG2.
- 0.00023148 prot_O14975 [extracellular] + pmet_HMR_2984 [endoplasmic reticulum] -> ATP [endoplasmic reticulum] + CoA [endoplasmic reticulum] + EPA [endoplasmic reticulum]. (No5), encoded by SLC27A2.
- 0.00023148 prot_P33121 [extracellular] + pmet_HMR_2984 [endoplasmic reticulum] -> ATP [endoplasmic reticulum] + CoA [endoplasmic reticulum] + EPA [endoplasmic reticulum]. (No6), encoded by ACSL1.
- 0.00023148 prot_Q9UKU0 [extracellular] + pmet_HMR_2984 [endoplasmic reticulum] -> ATP [endoplasmic reticulum] + CoA [endoplasmic reticulum] + EPA [endoplasmic reticulum]. (No7), encoded by ACSL6.
- 0.00023148 prot_Q9ULC5 [extracellular] + pmet_HMR_2984 [endoplasmic reticulum] -> ATP [endoplasmic reticulum] + CoA [endoplasmic reticulum] + EPA [endoplasmic reticulum]. (No8), encoded by ACSL5.
- 0.00023148 prot_A0A087WXM9 [extracellular] + pmet_HMR_2984 [endoplasmic reticulum] -> ATP [endoplasmic reticulum] + CoA [endoplasmic reticulum] + EPA [endoplasmic reticulum]. (No9), encoded by MEIKIN.
- (7Z,10Z,13Z,16Z,19Z)-docosapentaenoyl-CoA + AMP + PPi -> pmet_HMR_2985 in the endoplasmic reticulum. (arm), encoded by ACSL4 or ACSBG1 or ACSL3 or ACSBG2 or SLC27A2 or ACSL1 or ACSL6 or ACSL5 or MEIKIN.
- 0.00023148 prot_O60488 [extracellular] + pmet_HMR_2985 [endoplasmic reticulum] -> ATP [endoplasmic reticulum] + CoA [endoplasmic reticulum] + DPA [endoplasmic reticulum]. (No1), encoded by ACSL4.
- ATP + CoA + DPA -> pmet_HMR_2985_REV in the endoplasmic reticulum. (reversible) (arm), encoded by ACSL4 or ACSBG1 or ACSL3 or ACSBG2 or SLC27A2 or ACSL1 or ACSL6 or ACSL5 or MEIKIN.
- 0.0095785 prot_O60488 [extracellular] + pmet_HMR_2985_REV [endoplasmic reticulum] -> (7Z,10Z,13Z,16Z,19Z)-docosapentaenoyl-CoA [endoplasmic reticulum] + AMP [endoplasmic reticulum] + PPi [endoplasmic reticulum]. (reversible) (No1), encoded by ACSL4.
- 0.0095785 prot_Q96GR2 [extracellular] + pmet_HMR_2985_REV [endoplasmic reticulum] -> (7Z,10Z,13Z,16Z,19Z)-docosapentaenoyl-CoA [endoplasmic reticulum] + AMP [endoplasmic reticulum] + PPi [endoplasmic reticulum]. (reversible) (No2), encoded by ACSBG1.
- 0.0095785 prot_O95573 [extracellular] + pmet_HMR_2985_REV [endoplasmic reticulum] -> (7Z,10Z,13Z,16Z,19Z)-docosapentaenoyl-CoA [endoplasmic reticulum] + AMP [endoplasmic reticulum] + PPi [endoplasmic reticulum]. (reversible) (No3), encoded by ACSL3.
- 0.0095785 prot_Q5FVE4 [extracellular] + pmet_HMR_2985_REV [endoplasmic reticulum] -> (7Z,10Z,13Z,16Z,19Z)-docosapentaenoyl-CoA [endoplasmic reticulum] + AMP [endoplasmic reticulum] + PPi [endoplasmic reticulum]. (reversible) (No4), encoded by ACSBG2.
- 0.0095785 prot_O14975 [extracellular] + pmet_HMR_2985_REV [endoplasmic reticulum] -> (7Z,10Z,13Z,16Z,19Z)-docosapentaenoyl-CoA [endoplasmic reticulum] + AMP [endoplasmic reticulum] + PPi [endoplasmic reticulum]. (reversible) (No5), encoded by SLC27A2.
- 0.0095785 prot_P33121 [extracellular] + pmet_HMR_2985_REV [endoplasmic reticulum] -> (7Z,10Z,13Z,16Z,19Z)-docosapentaenoyl-CoA [endoplasmic reticulum] + AMP [endoplasmic reticulum] + PPi [endoplasmic reticulum]. (reversible) (No6), encoded by ACSL1.
- 0.0095785 prot_Q9UKU0 [extracellular] + pmet_HMR_2985_REV [endoplasmic reticulum] -> (7Z,10Z,13Z,16Z,19Z)-docosapentaenoyl-CoA [endoplasmic reticulum] + AMP [endoplasmic reticulum] + PPi [endoplasmic reticulum]. (reversible) (No7), encoded by ACSL6.
- 0.0095785 prot_Q9ULC5 [extracellular] + pmet_HMR_2985_REV [endoplasmic reticulum] -> (7Z,10Z,13Z,16Z,19Z)-docosapentaenoyl-CoA [endoplasmic reticulum] + AMP [endoplasmic reticulum] + PPi [endoplasmic reticulum]. (reversible) (No8), encoded by ACSL5.
- 0.0095785 prot_A0A087WXM9 [extracellular] + pmet_HMR_2985_REV [endoplasmic reticulum] -> (7Z,10Z,13Z,16Z,19Z)-docosapentaenoyl-CoA [endoplasmic reticulum] + AMP [endoplasmic reticulum] + PPi [endoplasmic reticulum]. (reversible) (No9), encoded by MEIKIN.
- 0.00023148 prot_Q96GR2 [extracellular] + pmet_HMR_2985 [endoplasmic reticulum] -> ATP [endoplasmic reticulum] + CoA [endoplasmic reticulum] + DPA [endoplasmic reticulum]. (No2), encoded by ACSBG1.
- 0.00023148 prot_O95573 [extracellular] + pmet_HMR_2985 [endoplasmic reticulum] -> ATP [endoplasmic reticulum] + CoA [endoplasmic reticulum] + DPA [endoplasmic reticulum]. (No3), encoded by ACSL3.
- 0.00023148 prot_Q5FVE4 [extracellular] + pmet_HMR_2985 [endoplasmic reticulum] -> ATP [endoplasmic reticulum] + CoA [endoplasmic reticulum] + DPA [endoplasmic reticulum]. (No4), encoded by ACSBG2.
- 0.00023148 prot_O14975 [extracellular] + pmet_HMR_2985 [endoplasmic reticulum] -> ATP [endoplasmic reticulum] + CoA [endoplasmic reticulum] + DPA [endoplasmic reticulum]. (No5), encoded by SLC27A2.
- 0.00023148 prot_P33121 [extracellular] + pmet_HMR_2985 [endoplasmic reticulum] -> ATP [endoplasmic reticulum] + CoA [endoplasmic reticulum] + DPA [endoplasmic reticulum]. (No6), encoded by ACSL1.
- 0.00023148 prot_Q9UKU0 [extracellular] + pmet_HMR_2985 [endoplasmic reticulum] -> ATP [endoplasmic reticulum] + CoA [endoplasmic reticulum] + DPA [endoplasmic reticulum]. (No7), encoded by ACSL6.
- 0.00023148 prot_Q9ULC5 [extracellular] + pmet_HMR_2985 [endoplasmic reticulum] -> ATP [endoplasmic reticulum] + CoA [endoplasmic reticulum] + DPA [endoplasmic reticulum]. (No8), encoded by ACSL5.